AGORA2 Actinobacillus pleuropneumoniae serovar 4 str M62: Urea cycle
Organism: Actinobacillus pleuropneumoniae serovar 4 str M62
8 reactions and 9 genes.

1. N-acetylglutamate synthase, EC 2.3.1.1
   Acetyl-CoA + L-glutamate => N-acetyl-L-glutamate(2-) + CoA + H+  (cytosol)
   Genes: 754255.3.703_1.peg

2. Acetylornithine deacetylase, reversible, EC 3.5.1.14, 3.5.1.16
   N(2)-acetyl-L-ornithine + H2O <=> Acetate + Ornithine  (cytosol)
   Genes: 754255.3.265_8.peg

3. Glycine Amidinotransferase, Cytosolic, EC 2.1.4.1
   L-arginine + Glycine <=> guanidinoacetic acid + Ornithine  (cytosol)
   Genes: APPSER4_RS10905 or APPSER4_RS00385 or WP_005603232.1

4. ornithine carbamoyltransferase, EC 2.1.3.3
   Carbamoyl phosphate + Ornithine <=> L-citrulline + H+ + phosphate  (cytosol)
   Genes: 754255.3.1343_21.peg

5. Ornithine Decarboxylase, EC 4.1.1.17
   H+ + Ornithine => CO2 + Putrescine  (cytosol)
   Genes: WP_005605440.1 or APPSER4_RS07655

6. Spermidine Synthase, EC 2.5.1.16
   S-Adenosylmethioninamine + Putrescine => 5-Methylthioadenosine + H+ + Spermidine  (cytosol)

7. N-acetyl-g-glutamyl-phosphate reductase, EC 1.2.1.38
   2-acetamido-5-oxopentanoate + NADP+ + phosphate <=> N-acetyl-L-gamma-glutamyl phosphate(3-) + H+ + NADPH  (cytosol)
   Genes: 754255.3.264_5.peg

8. L-Glutamate 5-Semialdehyde Dehydratase (Spontaneous)
   L-Glutamate 5-semialdehyde => 1-Pyrroline-5-carboxylate + H2O + H+  (cytosol)